Fischerella-sp-NIES-3754 (paromita98/RECONSTRUCTION-OF-GENOME-SCALE-METABOLIC-MODEL): glycolysis II (from fructose 6-phosphate)
Organism: an organism or community that the file does not name
39 reactions and 14 genes.

1. 2-phospho-D-glycerate hydro-lyase (phosphoenolpyruvate-forming), EC 4.2.1.11
   2-Phospho-D-glycerate <=> H2O + Phosphoenolpyruvate  (cytosol)
   Genes: NZ_AP017305_1_2260896_2262164

2. ATP:pyruvate 2-O-phosphotransferase, EC 2.7.1.40
   H+ + ADP + Phosphoenolpyruvate => Pyruvate + ATP  (cytosol)
   Genes: NZ_AP017305_1_3934811_3933078

3. ATP:pyruvate,water phosphotransferase, EC 2.7.9.2
   H2O + Pyruvate + ATP => Phosphate + 3 H+ + AMP + Phosphoenolpyruvate  (cytosol)
   Genes: NZ_AP017305_1_2293178_2290779 or NZ_AP017305_1_4286775_4289135

4. GTP:pyruvate 2-O-phosphotransferase, EC 2.7.1.40
   H+ + Phosphoenolpyruvate + GDP => Pyruvate + GTP  (cytosol)
   Genes: NZ_AP017305_1_3934811_3933078

5. CTP:pyruvate 2-O-phosphotransferase, EC 2.7.1.40
   H+ + Phosphoenolpyruvate + CDP => Pyruvate + CTP  (cytosol)
   Genes: NZ_AP017305_1_3934811_3933078

6. CTP:D-fructose-6-phosphate 1-phosphotransferase, EC 2.7.1.11
   CTP + D-fructose-6-phosphate => H+ + CDP + D-fructose-1,6-bisphosphate  (cytosol)
   Genes: NZ_AP017305_1_104814_105872 or NZ_AP017305_1_3705435_3704362

7. D-Fructose-1,6-bisphosphate 1-phosphohydrolase, EC 3.1.3.11
   H2O + D-fructose-1,6-bisphosphate => Phosphate + D-fructose-6-phosphate  (cytosol)
   Genes: NZ_AP017305_1_1195966_1194950 or NZ_AP017305_1_263090_264124

8. ATP:D-fructose-6-phosphate 1-phosphotransferase, EC 2.7.1.11
   ATP + D-fructose-6-phosphate => H+ + ADP + D-fructose-1,6-bisphosphate  (cytosol)
   Genes: NZ_AP017305_1_104814_105872 or NZ_AP017305_1_3705435_3704362

9. D-fructose-1,6-bisphosphate D-glyceraldehyde-3-phosphate-lyase (glycerone-phosphate-forming), EC 4.1.2.13, 4.1.2.7
   D-fructose-1,6-bisphosphate <=> Glycerone-phosphate + Glyceraldehyde3-phosphate  (cytosol)
   Genes: NZ_AP017305_1_3474520_3475569

10. D-glyceraldehyde-3-phosphate aldose-ketose-isomerase, EC 5.3.1.1
   Glyceraldehyde3-phosphate <=> Glycerone-phosphate  (cytosol)
   Genes: NZ_AP017305_1_2296793_2297515

11. Sedoheptulose 1,7-bisphosphate D-glyceraldehyde-3-phosphate-lyase, EC 4.1.2.13, 4.1.2.7
   Sedoheptulose 1,7-bisphosphate <=> Glycerone-phosphate + D-Erythrose4-phosphate  (cytosol)
   Genes: NZ_AP017305_1_3474520_3475569

12. D-Fructose 1-phosphate D-glyceraldehyde-3-phosphate-lyase, EC 4.1.2.13, 4.1.2.7
   D-fructose-1-phosphate <=> Glycerone-phosphate + D-Glyceraldehyde  (cytosol)
   Genes: NZ_AP017305_1_3474520_3475569

13. beta-D-fructose-1,6-bisphosphate D-glyceraldehyde-3-phosphate-lyase (glycerone-phosphate-forming), EC 4.1.2.13, 4.1.2.7
   1,6-di-O-phosphonato-beta-D-fructofuranose <=> Glycerone-phosphate + Glyceraldehyde3-phosphate  (cytosol)
   Genes: NZ_AP017305_1_3474520_3475569

14. D-Glyceraldehyde-3-phosphate:NAD+ oxidoreductase(phosphorylating), EC 1.2.1.12
   Phosphate + NAD + Glyceraldehyde3-phosphate <=> H+ + NADH + 1,3-Bisphospho-D-glycerate  (cytosol)
   Genes: NZ_AP017305_1_2259329_2258310 or NZ_AP017305_1_4234134_4235123

15. ATP:3-phospho-D-glycerate 1-phosphotransferase, EC 2.7.2.3
   3-Phosphoglycerate + ATP <=> ADP + 1,3-Bisphospho-D-glycerate  (cytosol)
   Genes: NZ_AP017305_1_3258890_3260086

16. UTP:D-fructose-6-phosphate 1-phosphotransferase, EC 2.7.1.11
   UTP + D-fructose-6-phosphate => H+ + UDP + D-fructose-1,6-bisphosphate  (cytosol)
   Genes: NZ_AP017305_1_104814_105872 or NZ_AP017305_1_3705435_3704362

17. ITP:D-fructose-6-phosphate 1-phosphotransferase, EC 2.7.1.11
   ITP + D-fructose-6-phosphate => H+ + IDP + D-fructose-1,6-bisphosphate  (cytosol)
   Genes: NZ_AP017305_1_104814_105872 or NZ_AP017305_1_3705435_3704362

18. ITP:pyruvate 2-O-phosphotransferase, EC 2.7.1.40
   H+ + Phosphoenolpyruvate + IDP => Pyruvate + ITP  (cytosol)
   Genes: NZ_AP017305_1_3934811_3933078

19. ITP:Sedoheptulose 7-phosphate 1-phosphotransferase, EC 2.7.1.11
   ITP + Sedoheptulose7-phosphate => H+ + IDP + Sedoheptulose 1,7-bisphosphate  (cytosol)
   Genes: NZ_AP017305_1_104814_105872 or NZ_AP017305_1_3705435_3704362

20. ITP:D-Tagatose 6-phosphate 1-phosphotransferase, EC 2.7.1.11
   ITP + D-Tagatose 6-phosphate => H+ + IDP + D-Tagatose 1,6-biphosphate  (cytosol)
   Genes: NZ_AP017305_1_104814_105872 or NZ_AP017305_1_3705435_3704362

21. ITP:D-fructose-6-phosphate 1-phosphotransferase, EC 2.7.1.11
   ITP + 6-O-phosphonato-beta-D-fructofuranose => H+ + IDP + 1,6-di-O-phosphonato-beta-D-fructofuranose  (cytosol)
   Genes: NZ_AP017305_1_104814_105872 or NZ_AP017305_1_3705435_3704362

22. beta-D-Fructose 1,6-bisphosphate 1-phosphohydrolase, EC 3.1.3.11
   H2O + 1,6-di-O-phosphonato-beta-D-fructofuranose => Phosphate + 6-O-phosphonato-beta-D-fructofuranose  (cytosol)
   Genes: NZ_AP017305_1_1195966_1194950 or NZ_AP017305_1_263090_264124

23. CTP:D-fructose-6-phosphate 1-phosphotransferase, EC 2.7.1.11
   CTP + 6-O-phosphonato-beta-D-fructofuranose => H+ + CDP + 1,6-di-O-phosphonato-beta-D-fructofuranose  (cytosol)
   Genes: NZ_AP017305_1_104814_105872 or NZ_AP017305_1_3705435_3704362

24. Fructose-bisphosphatase, EC 3.1.3.11
   H2O + 1,6-di-O-phosphonato-beta-D-fructofuranose => Phosphate + D-fructose-6-phosphate  (cytosol)
   Genes: NZ_AP017305_1_1195966_1194950 or NZ_AP017305_1_263090_264124

25. UTP:D-fructose-6-phosphate 1-phosphotransferase, EC 2.7.1.11
   UTP + 6-O-phosphonato-beta-D-fructofuranose => H+ + UDP + 1,6-di-O-phosphonato-beta-D-fructofuranose  (cytosol)
   Genes: NZ_AP017305_1_104814_105872 or NZ_AP017305_1_3705435_3704362

26. ATP:D-fructose-6-phosphate 1-phosphotransferase, EC 2.7.1.11
   ATP + 6-O-phosphonato-beta-D-fructofuranose => H+ + ADP + 1,6-di-O-phosphonato-beta-D-fructofuranose  (cytosol)
   Genes: NZ_AP017305_1_104814_105872 or NZ_AP017305_1_3705435_3704362

27. CTP:Sedoheptulose 7-phosphate 1-phosphotransferase, EC 2.7.1.11
   CTP + Sedoheptulose7-phosphate => H+ + CDP + Sedoheptulose 1,7-bisphosphate  (cytosol)
   Genes: NZ_AP017305_1_104814_105872 or NZ_AP017305_1_3705435_3704362

28. CTP:D-Tagatose 6-phosphate 1-phosphotransferase, EC 2.7.1.11
   CTP + D-Tagatose 6-phosphate => H+ + CDP + D-Tagatose 1,6-biphosphate  (cytosol)
   Genes: NZ_AP017305_1_104814_105872 or NZ_AP017305_1_3705435_3704362

29. UTP:pyruvate 2-O-phosphotransferase, EC 2.7.1.40
   H+ + UDP + Phosphoenolpyruvate => Pyruvate + UTP  (cytosol)
   Genes: NZ_AP017305_1_3934811_3933078

30. UTP:Sedoheptulose 7-phosphate 1-phosphotransferase, EC 2.7.1.11
   UTP + Sedoheptulose7-phosphate => H+ + UDP + Sedoheptulose 1,7-bisphosphate  (cytosol)
   Genes: NZ_AP017305_1_104814_105872 or NZ_AP017305_1_3705435_3704362

31. UTP:D-Tagatose 6-phosphate 1-phosphotransferase, EC 2.7.1.11
   UTP + D-Tagatose 6-phosphate => H+ + UDP + D-Tagatose 1,6-biphosphate  (cytosol)
   Genes: NZ_AP017305_1_104814_105872 or NZ_AP017305_1_3705435_3704362

32. dATP:pyruvate 2-O-phosphotransferase, EC 2.7.1.40
   H+ + Phosphoenolpyruvate + dADP => Pyruvate + dATP  (cytosol)
   Genes: NZ_AP017305_1_3934811_3933078

33. dGTP:pyruvate 2-O-phosphotransferase, EC 2.7.1.40
   H+ + Phosphoenolpyruvate + dGDP => Pyruvate + dGTP  (cytosol)
   Genes: NZ_AP017305_1_3934811_3933078

34. NTP:pyruvate O2-phosphotransferase, EC 2.7.1.40
   H+ + Phosphoenolpyruvate + NDP => Pyruvate + NTP  (cytosol)
   Genes: NZ_AP017305_1_3934811_3933078

35. 2,3-bisphospho-D-glycerate 2-phosphohydrolase, EC 5.4.2.11, 3.1.3.13
   H2O + DPG => Phosphate + 2 H+ + 3-Phosphoglycerate  (cytosol)

36. 2-Phospho-D-glycerate 2,3-phosphomutase, EC 5.4.2.12
   2-Phospho-D-glycerate <=> 3-Phosphoglycerate  (cytosol)
   Genes: NZ_AP017305_1_5186995_5185463

37. ATP:Sedoheptulose 7-phosphate 1-phosphotransferase, EC 2.7.1.11
   ATP + Sedoheptulose7-phosphate => H+ + ADP + Sedoheptulose 1,7-bisphosphate  (cytosol)
   Genes: NZ_AP017305_1_104814_105872 or NZ_AP017305_1_3705435_3704362

38. ATP:D-tagatose-6-phosphate 1-phosphotransferase, EC 2.7.1.11
   ATP + D-Tagatose 6-phosphate => H+ + ADP + D-Tagatose 1,6-biphosphate  (cytosol)
   Genes: NZ_AP017305_1_104814_105872 or NZ_AP017305_1_3705435_3704362

39. 3-Phospho-D-erythronate hydro-lyase, EC 4.2.1.11
   3-Phospho-D-erythronate <=> H2O + Phosphoenol-4-deoxy-3-tetrulosonate  (cytosol)
   Genes: NZ_AP017305_1_2260896_2262164

Genes: NZ_AP017305_1_2293178_2290779, NZ_AP017305_1_4286775_4289135, NZ_AP017305_1_3934811_3933078, NZ_AP017305_1_2260896_2262164, NZ_AP017305_1_104814_105872, NZ_AP017305_1_3705435_3704362, NZ_AP017305_1_1195966_1194950, NZ_AP017305_1_263090_264124, NZ_AP017305_1_2296793_2297515, NZ_AP017305_1_2259329_2258310, NZ_AP017305_1_4234134_4235123, NZ_AP017305_1_3474520_3475569, NZ_AP017305_1_3258890_3260086, NZ_AP017305_1_5186995_5185463